Glycosaminoglycan degradation in Enterobacter cloacae subsp. cloacae ENHKU01
Subsystem of Path2Models BMID000000142798, a genome-scale metabolic model of Enterobacter cloacae subsp. cloacae ENHKU01. It holds 2 reactions and 1 gene.
The model assigns no subsystems; reactions are grouped by the KEGG pathway of their KEGG reaction, so a group may be only a fragment of its pathway. Arrows are two-way because the pipeline did not curate directions.

1. R07809_c (MNXR17571_i), EC 3.2.1.52
   H2O + MNXM9280 ⇌ N-acetyl-D-galactosamine + MNXM9325  (intracellular)
   Genes: ECENHK_02520
   KEGG R07809

2. R07810_c (MNXR17572_i), EC 3.2.1.52
   H2O + MNXM7904 ⇌ N-acetyl-D-galactosamine + MNXM9325  (intracellular)
   Genes: ECENHK_02520
   KEGG R07810